AGORA2 Enterococcus faecalis 79 3: Purine catabolism
Organism: Enterococcus faecalis 79 3
11 reactions and 11 genes.

- 5-amino-1-(5-phospho-D-ribosyl)imidazole-4-carboxylate + H+ => 5-amino-1-(5-phospho-D-ribosyl)imidazole + CO2 in the cytosol. 5aizc decarboxylase (EC 4.1.1.21), encoded by (WM7_RS15025 and (WM7_RS15020 or WM7_RS17160)) or (WM7_RS15020 or WM7_RS17160) or WM7_RS15025.
- Adenosine + H2O + H+ => Inosine + Ammonium in the cytosol. Adenosine Deaminase (EC 3.5.4.4), encoded by WM7_RS04885.
- Inosine + phosphate <=> Hypoxanthine + alpha-D-Ribose 1-phosphate in the cytosol. Purine-Nucleoside Phosphorylase (Inosine) (EC 2.4.2.1, 2.4.2.15), encoded by WM7_RS04975 or WM7_RS04970.
- Deoxyinosine + phosphate <=> 2-Deoxy-D-ribose 1-phosphate + Hypoxanthine in the cytosol. Purine-Nucleoside Phosphorylase (Deoxyinosine) (EC 2.4.2.1, 2.4.2.4), encoded by WM7_RS04975 or WM7_RS04970.
- 2-deoxyadenosine + phosphate <=> 2-Deoxy-D-ribose 1-phosphate + Adenine in the cytosol. Purine-Nucleoside Phosphorylase (Deoxyadenosine) (EC 2.4.2.1), encoded by WM7_RS04975 or WM7_RS04970.
- Deoxyguanosine + phosphate <=> 2-Deoxy-D-ribose 1-phosphate + Guanine in the cytosol. Purine-Nucleoside Phosphorylase (Deoxyguanosine) (EC 2.4.2.1, 2.4.2.4), encoded by WM7_RS04975 or WM7_RS04970.
- Guanosine + phosphate <=> Guanine + alpha-D-Ribose 1-phosphate in the cytosol. Purine-Nucleoside Phosphorylase (Guanosine) (EC 2.4.2.1, 2.4.2.15), encoded by WM7_RS04970 or WM7_RS04975.
- Adenosine + H2O => Adenine + D-ribose in the cytosol. adenosine hydrolase (EC 3.2.2.8), encoded by WM7_RS15530.
- Allantoin + H2O => allantoate + H+ in the cytosol. allantoinase (EC 3.5.2.5), encoded by WM7_RS08625.
- 5-Phospho-alpha-D-ribose 1-diphosphate + Xanthine => Diphosphate + Xanthosine 5-phosphate in the cytosol. xanthine phosphoribosyltransferase (EC 2.4.2.22, 2.4.2.8), encoded by WM7_RS05330 or WM7_RS17175.
- H2O + NAD+ + Xanthine => H+ + NADH + Urate in the cytosol. Xanthine:NAD+ Oxidoreductase (EC 1.17.1.4), encoded by WM7_RS17950 and unknown gene and WM7_RS17950.

Genes: WM7_RS15025, WM7_RS15020, WM7_RS17160, WM7_RS04885, WM7_RS15530, WM7_RS08625, WM7_RS04975, WM7_RS04970, WM7_RS05330, WM7_RS17175, WM7_RS17950